Polyketide sugar unit biosynthesis in Mycobacterium chubuense (strain NBB4)
Subsystem of Path2Models BMID000000142728, a genome-scale metabolic model of Mycobacterium chubuense (strain NBB4). It holds 4 reactions and 5 genes.
The model assigns no subsystems; reactions are grouped by the KEGG pathway of their KEGG reaction, so a group may be only a fragment of its pathway. Arrows are two-way because the pipeline did not curate directions.

reaction | equation | compartment | EC | gene rule | PMID
MNXR19172_i: dTDP-6-deoxy-L-talose:NADP+ 4-oxidoreductase | H(+) + dTDP-4-dehydro-6-deoxy-L-mannose(2-) + NADPH <=> NADP(+) + dTDP-6-deoxy-beta-L-mannose | intracellular | 1.1.1.133, 1.1.1.134 | Mycch_1334 | -
MNXR20325_i: dTDP-4-dehydro-6-deoxy-D-glucose 3,5-epimerase | dTDP-4-dehydro-6-deoxy-L-mannose(2-) <=> dTDP-4-dehydro-6-deoxy-alpha-D-glucose | intracellular | 5.1.3.13 | Mycch_0990 | -
MNXR5009_i: dTDPglucose 4,6-hydro-lyase | H2O + dTDP-4-dehydro-6-deoxy-alpha-D-glucose <=> dTDP-alpha-D-glucose | intracellular | 4.2.1.46 | Mycch_0991 or Mycch_1311 | -
MNXR31449_i: dTTP:alpha-D-glucose-1-phosphate thymidylyltransferase | H(+) + diphosphate(3-) + dTDP-alpha-D-glucose <=> H(+) + dTTP(3-) + alpha-D-glucose 1-phosphate(2-) | intracellular | 2.7.7.24, 2.7.7.33 | Mycch_1312 | -